Path2Models BMID000000141498: Peptidoglycan biosynthesis
Organism: Stenotrophomonas maltophilia JV3
14 reactions and 11 genes.
The model assigns no subsystems; reactions are grouped by the KEGG pathway of their KEGG reaction, so a group may be only a fragment of its pathway. Arrows are two-way because the pipeline did not curate directions.

- H(+) + UDP-N-acetylmuramoyl-L-alanyl-D-glutamyl-6-carboxy-L-lysyl-D-alanyl-D-alanine + ADP + phosphate ⇌ UDP-N-acetylmuramoyl-L-alanyl-D-gamma-glutamyl-meso-2,6-diaminoheptanedioate(4-) + ATP + D-alanyl-D-alanine in the intracellular. UDP-N-acetylmuramoyl-L-alanyl-D-glutamyl-meso-2,6-diaminoheptanedioate:D-alanyl-D-alanine ligase(ADP-forming) (EC 6.3.2.10, 6.3.2.15), encoded by BurJV3_0617.
- H(+) + D-alanyl-D-alanine + ADP + phosphate ⇌ 2 D-alanine zwitterion + ATP in the intracellular. D-alanine:D-alanine ligase (ADP-forming) (EC 6.3.2.4), encoded by BurJV3_0165 or BurJV3_0622.
- H(+) + ADP + UDP-N-acetyl-alpha-D-muramoyl-L-alanyl-gamma-D-glutamyl-L-lysyl-D-alanyl-D-alanine + phosphate ⇌ ATP + D-alanyl-D-alanine + UDP-N-acetylmuramoyl-L-alanyl-D-gamma-glutamyl-L-lysine(3-) in the intracellular. UDP-N-acetylmuramoyl-L-alanyl-D-glutamyl-L-lysine:alanyl-D-alanine ligase (ADP-forming) (EC 6.3.2.10), encoded by BurJV3_0617.
- H(+) + UDP-N-acetylmuramoyl-L-alanyl-D-gamma-glutamyl-meso-2,6-diaminoheptanedioate(4-) + ADP + phosphate ⇌ ATP + meso-2,6-diaminopimelic acid dizwitterion + UDP-N-acetylmuramoyl-L-alanyl-D-glutamate(4-) in the intracellular. UDP-N-acetylmuramoyl-L-alanyl-D-glutamate:(L)-meso-2,6-diaminoheptanedioate gamma-ligase (ADP-forming) (EC 6.3.2.13), encoded by BurJV3_0616.
- H(+) + ADP + phosphate + UDP-N-acetylmuramoyl-L-alanyl-D-glutamate(4-) ⇌ UDP-N-acetylmuramoyl-L-alaninate(3-) + ATP + D-glutamate in the intracellular. UDP-N-acetylmuramoyl-L-alanine:D-glutamate ligase(ADP-forming) (EC 6.3.2.9), encoded by BurJV3_1007.
- H(+) + UDP-N-acetylmuramoyl-L-alaninate(3-) + ADP + phosphate ⇌ ATP + L-alanine zwitterion + UDP-N-acetyl-alpha-D-muramate in the intracellular. UDP-N-acetylmuramate:L-alanine ligase (ADP-forming) (EC 6.3.2.8), encoded by BurJV3_0621.
- H(+) + NADH(2-) + UDP-N-acetyl-3-O-(1-carboxylatovinyl)-alpha-D-glucosamine ⇌ UDP-N-acetyl-alpha-D-muramate + NAD(+) in the intracellular. UDP-N-acetylmuramate:NADP+ oxidoreductase (EC 1.1.1.158), encoded by BurJV3_1761.
- H(+) + UDP-N-acetyl-3-O-(1-carboxylatovinyl)-alpha-D-glucosamine + NADPH ⇌ NADP(+) + UDP-N-acetyl-alpha-D-muramate in the intracellular. UDP-N-acetylmuramate:NADP+ oxidoreductase (EC 1.1.1.158), encoded by BurJV3_1761.
- H2O + Undecaprenyl diphosphate ⇌ H(+) + ditrans,octacis-undecaprenyl phosphate + phosphate in the intracellular. undecaprenyl-diphosphate phosphohydrolase (EC 3.6.1.27), encoded by BurJV3_0103.
- undecaprenyldiphosphonato-N-acetylmuramoyl-L-alanyl-D-gamma-glutamyl-L-lysyl-D-alanyl-D-alanine + UMP(2-) ⇌ UDP-N-acetyl-alpha-D-muramoyl-L-alanyl-gamma-D-glutamyl-L-lysyl-D-alanyl-D-alanine + ditrans,octacis-undecaprenyl phosphate in the intracellular. UDPMurAc(oyl-L-Ala-D-gamma-Glu-L-Lys-D-Ala-D-Ala):undecaprenyl-phosphate phospho-N-acetylmuramoyl-pentapeptide-transferase (EC 2.7.8.13), encoded by BurJV3_0618.
- UDP-N-acetylmuramoyl-L-alanyl-D-glutamyl-6-carboxy-L-lysyl-D-alanyl-D-alanine + ditrans,octacis-undecaprenyl phosphate ⇌ N-acetylmuramoyl-L-alanyl-D-glutamyl-meso-2,6-diaminopimelyl-D-alanyl-D-alanine-diphosphoundecaprenol + UMP(2-) in the intracellular. UDP-N-acetylmuramoyl-L-alanyl-gamma-D-glutamyl-meso-2,6-diaminopimeloyl-D-alanyl-D-alanine:undecaprenyl-phosphate phospho-N-acetylmuramoyl-pentapeptide-transferase (EC 2.7.8.13), encoded by BurJV3_0618.
- H(+) + N-acetylmuramoyl-L-alanyl-D-glutamyl-meso-2,6-diaminopimelyl-D-alanyl-D-alanine-diphosphoundecaprenyl-N-acetylglucosamine + UDP ⇌ N-acetylmuramoyl-L-alanyl-D-glutamyl-meso-2,6-diaminopimelyl-D-alanyl-D-alanine-diphosphoundecaprenol + UDP-N-acetyl-alpha-D-glucosamine(2-) in the intracellular. UDP-N-acetyl-D-glucosamine:undecaprenyl-diphospho-N-acetylmuramoyl-L-alanyl-gamma-D-glutamyl-meso-2,6-diaminopimeloyl-D-alanyl-D-alanine 4-beta-N-acetylglucosaminlytransferase (EC 2.4.1.227), encoded by BurJV3_0620.
- UDP-N-acetyl-alpha-D-glucosamine(2-) + phosphoenolpyruvate ⇌ UDP-N-acetyl-3-O-(1-carboxylatovinyl)-alpha-D-glucosamine + phosphate in the intracellular. Phosphoenolpyruvate:UDP-N-acetyl-D-glucosamine 1-carboxyvinyl-transferase (EC 2.5.1.7), encoded by BurJV3_0957.
- H(+) + undecaprenyldiphosphonato-N-acetyl-(N-acetylglucosaminyl)muramoyl-L-alanyl-gamma-D-glutamyl-L-lysyl-D-alanyl-D-alanine + UDP ⇌ undecaprenyldiphosphonato-N-acetylmuramoyl-L-alanyl-D-gamma-glutamyl-L-lysyl-D-alanyl-D-alanine + UDP-N-acetyl-alpha-D-glucosamine(2-) in the intracellular. UDP-N-acetyl-D-glucosamine:N-acetyl-alpha-D-muramyl(oyl-L-Ala-gamma-D-Glu-L-Lys-D-Ala-D-Ala)-diphosphoundecaprenol 4-beta-N-acetylglucosaminlytransferase (EC 2.4.1.227), encoded by BurJV3_0620.

Genes: BurJV3_0617, BurJV3_0616, BurJV3_0621, BurJV3_1007, BurJV3_0165, BurJV3_0622, BurJV3_0957, BurJV3_1761, BurJV3_0103, BurJV3_0620, BurJV3_0618